One subsystem of tarmodel019D (hongzhonglu/AlphaGEM), a genome-scale metabolic model of an organism or community that the file does not name: 10 reactions and 9 genes.
The model file names no subsystems; reactions are grouped by the subsystem or pathway that their identifiers have in BiGG, VMH, KEGG or MetaCyc, so a group may be only a fragment of its pathway.

reaction | equation | compartment | EC | gene rule | PMID
agmatine deiminase | Agmatine + H2O -> N-Carbamoylputrescine + Ammonium | cytosol | 3.5.3.12 | 3_2086 | -
allantoinase | Allantoin + H2O -> Allantoate + H+ | cytosol | 3.5.2.5 | 3_1944 | -
allantoate amidohydrolase | Allantoate + H2O + 2 H+ -> CO2 + Ammonium + (S)-Ureidoglycine | cytosol | - | 3_1583 | -
allophanate hydrolase | urea-1-carboxylate + H2O + 3 H+ -> 2 CO2 + 2 Ammonium | cytosol | 3.5.1.54 | 3_4357 | -
carbamate phosphorylase | ATP + carbamate -> ADP + Carbamoyl phosphate | cytosol | - | 2_2123 | -
nitric oxide dioxygenase | Nicotinamide adenine dinucleotide - reduced + 2 Nitric oxide + 2 O2 -> H+ + Nicotinamide adenine dinucleotide + 2 Nitrate | cytosol | 1.14.12.17 | 3_2416 or 3_2416 | -
nitric oxide dioxygenase | Nicotinamide adenine dinucleotide phosphate - reduced + 2 Nitric oxide + 2 O2 -> H+ + Nicotinamide adenine dinucleotide phosphate + 2 Nitrate | cytosol | 1.14.12.17 | 3_2416 or 3_2416 | -
nitrite/sulphite reductase | 6 Reduced ferredoxin + 8 H+ + Nitrite -> 6 Oxidized ferredoxin + 2 H2O + Ammonium | cytosol | 1.7.7.1 | 3_4194 | -
nitrite/sulphite reductase | 5 H+ + 3 Nicotinamide adenine dinucleotide phosphate - reduced + Nitrite -> 2 H2O + 3 Nicotinamide adenine dinucleotide phosphate + Ammonium | cytosol | 1.7.1.4 | 2_1751 and 2_1752 | -
Ureidoglycolate hydrolase | H2O + 2 H+ + (-)-Ureidoglycolate -> CO2 + Glyoxylate + 2 Ammonium | cytosol | 3.5.3.19 | - | -

Genes: 3_2086, 3_1583, 3_1944, 3_4357, 2_2123, 3_2416, 3_4194, 2_1751, 2_1752

Subsystem: Nitrogen metabolism